One subsystem of Path2Models BMID000000141680, a genome-scale metabolic model of Magnetospirillum magneticum (strain AMB-1 / ATCC 700264): 19 reactions and 24 genes.
The model assigns no subsystems; reactions are grouped by the KEGG pathway of their KEGG reaction, so a group may be only a fragment of its pathway. Arrows are two-way because the pipeline did not curate directions.

1. 6-oxo-1,4,5,6-tetrahydronicotinate amidohydrolase, EC 3.5.2.18
   2 H2O + 1,4,5,6-tetrahydro-6-oxonicotinate <=> NH4(+) + 2-formylglutarate(2-)  (intracellular)
   Genes: amb1486

2. deamido-NAD+:ammonia ligase (AMP-forming), EC 6.3.1.5, 6.3.5.1
   H(+) + diphosphate(3-) + AMP + NAD(+) <=> NH4(+) + ATP + deamido-NAD(2-)  (intracellular)
   Genes: amb1233 or MetaCyc_GJNU_1249_MONOMER

3. Deamino-NAD+ nucleotidohydrolase, EC 3.6.1.22, 3.6.1.9
   H2O + deamido-NAD(2-) <=> 2 H(+) + AMP + nicotinate beta-D-ribonucleotide  (intracellular)
   Genes: amb2693

4. Nicotinate-nucleotide:pyrophosphate phosphoribosyltransferase (carboxylating), EC 2.4.2.19
   2 H(+) + 5-phosphoribosyl diphosphate + quinolinate(2-) <=> diphosphate(3-) + CO(2) + nicotinate beta-D-ribonucleotide  (intracellular)
   Genes: amb3885 or MetaCyc_GJNU_2986_MONOMER or MetaCyc_GJNU_3931_MONOMER

5. Nicotinate D-ribonucleotide phosphohydrolase, EC 3.1.3.5
   nicotinate beta-D-ribonucleotide + H2O <=> beta-D-ribosylnicotinate + phosphate  (intracellular)
   Genes: amb2520

6. ATP:nicotinamide-nucleotide adenylyltransferase, EC 2.7.7.1, 2.7.7.18
   H(+) + nicotinate beta-D-ribonucleotide + ATP <=> diphosphate(3-) + deamido-NAD(2-)  (intracellular)
   Genes: amb4083 or MetaCyc_GJNU_4132_MONOMER

7. Deamido-NAD+:L-glutamine amido-ligase (AMP-forming), EC 6.3.1.5, 6.3.5.1
   H2O + ATP + deamido-NAD(2-) + L-glutamine zwitterion <=> H(+) + diphosphate(3-) + AMP + NAD(+) + L-glutamate  (intracellular)
   Genes: amb1233 or MetaCyc_GJNU_1249_MONOMER

8. NAD+ phosphohydrolase, EC 3.6.1.22, 3.6.1.9, 6.5.1.2
   H2O + NAD(+) <=> 2 H(+) + AMP + beta-nicotinamide D-ribonucleotide  (intracellular)
   Genes: amb2693 or MetaCyc_GJNU_3649_MONOMER

9. ATP:nicotinamide-nucleotide adenylyltransferase, EC 2.7.7.1, 2.7.7.18
   H(+) + ATP + beta-nicotinamide D-ribonucleotide <=> diphosphate(3-) + NAD(+)  (intracellular)
   Genes: amb4083

10. ATP:NAD+ 2'-phosphotransferase, EC 2.7.1.23
   H(+) + NADP(+) + ADP <=> ATP + NAD(+)  (intracellular)
   Genes: amb0162 or amb2823 or amb2824 or MetaCyc_GJNU_163_MONOMER

11. NADPH:NAD+ oxidoreductase, EC 1.6.1.1, 1.6.1.2
   NADPH + NAD(+) <=> NADH(2-) + NADP(+)  (intracellular)
   Genes: amb2823 or amb2824 or amb0162 or MetaCyc_GJNU_2855_MONOMER or MetaCyc_GJNU_2856_MONOMER

12. L-aspartate:NAD+ oxidoreductase (deaminating), EC 1.4.1.21
   H(+) + H(+) + NADH(2-) + Iminoaspartate <=> L-aspartate(1-) + NAD(+)  (intracellular)
   Genes: amb3884

13. L-aspartate:oxygen oxidoreductase, EC 1.4.3.16
   H(+) + hydrogen peroxide + Iminoaspartate <=> dioxygen + L-aspartate(1-)  (intracellular)
   Genes: amb3884 or MetaCyc_GJNU_3930_MONOMER

14. L-aspartate:NADP+ oxidoreductase (deaminating), EC 1.4.1.21
   H(+) + H(+) + Iminoaspartate + NADPH <=> L-aspartate(1-) + NADP(+)  (intracellular)
   Genes: amb3884

15. NADP+ 2'-phosphohydrolase, EC 3.1.3.-
   H2O + NADP(+) <=> NAD(+) + phosphate  (intracellular)

16. Nicotinate D-ribonucleotide:diphosphate phosphoribosyltransferase, EC 2.4.2.11
   H(+) + nicotinate + 5-phosphoribosyl diphosphate <=> diphosphate(3-) + nicotinate beta-D-ribonucleotide  (intracellular)
   Genes: amb2738 or MetaCyc_GJNU_2768_MONOMER

17. Nicotinamide ribonucleotide phosphohydrolase, EC 3.1.3.5
   H2O + beta-nicotinamide D-ribonucleotide <=> beta-nicotinamide D-riboside + phosphate  (intracellular)
   Genes: amb2520 or MetaCyc_GJNU_3649_MONOMER

18. Nicotinamide amidohydrolase, EC 3.5.1.19
   H2O + nicotinamide <=> NH4(+) + nicotinate  (intracellular)
   Genes: MetaCyc_GJNU_1889_MONOMER

19. glycerone phosphate:iminosuccinate alkyltransferase (cyclizing), EC 2.5.1.72
   Iminoaspartate + glycerone phosphate <=> 2 H2O + quinolinate(2-) + phosphate  (intracellular)
   Genes: amb3886 or MetaCyc_GJNU_3932_MONOMER

Subsystem: Nicotinate and nicotinamide metabolism